One subsystem of filtered-Reactions.tbl (DriesClose/Validation-PaRMMoSaHN), a genome-scale metabolic model of an organism or community that the file does not name: 13 reactions and 2 genes.

1. Adenosine:phosphate alpha-D-ribosyltransferase, EC 2.4.2.1
   Phosphate + Adenosine <-> Adenine + Ribose 1-phosphate  (cytosol)
   Genes: KDHFCO_08290

2. Deoxyadenosine:orthophosphate ribosyltransferase, EC 2.4.2.1
   Phosphate + Deoxyadenosine <-> Adenine + deoxyribose-1-phosphate  (cytosol)
   Genes: KDHFCO_08290

3. Deoxyguanosine:orthophosphate ribosyltransferase, EC 2.4.2.2, 2.4.2.4
   Phosphate + Deoxyguanosine <-> Guanine + deoxyribose-1-phosphate  (cytosol)
   Genes: KDHFCO_05560 or KDHFCO_08290

4. guanosine:phosphate alpha-D-ribosyltransferase, EC 2.4.2.1
   Phosphate + Guanosine <-> Ribose 1-phosphate + Guanine  (cytosol)
   Genes: KDHFCO_08290

5. inosine:phosphate alpha-D-ribosyltransferase, EC 2.4.2.1
   Phosphate + Inosine <-> Ribose 1-phosphate + HYXN  (cytosol)
   Genes: KDHFCO_08290

6. Deoxyinosine:orthophosphate ribosyltransferase, EC 2.4.2.2, 2.4.2.4
   Phosphate + Deoxyinosine <-> HYXN + deoxyribose-1-phosphate  (cytosol)
   Genes: KDHFCO_05560 or KDHFCO_08290

7. deoxyuridine:orthophosphate 2-deoxy-D-ribosyltransferase, EC 2.4.2.2, 2.4.2.4
   Phosphate + Deoxyuridine <-> Uracil + deoxyribose-1-phosphate  (cytosol)
   Genes: KDHFCO_05560 or KDHFCO_08290

8. Uridine:phosphate alpha-D-ribosyltransferase, EC 2.4.2.2, 2.4.2.3
   Phosphate + Uridine <-> Uracil + Ribose 1-phosphate  (cytosol)
   Genes: KDHFCO_05560

9. purine-nucleoside:phosphate ribosyltransferase, EC 2.4.2.1
   Phosphate + Nebularine <-> Ribose 1-phosphate + Purine  (cytosol)
   Genes: KDHFCO_08290

10. 5-fluorouridine:phosphate alpha-D-ribosyltransferase, EC 2.4.2.2, 2.4.2.3
   Ribose 1-phosphate + 5-FU <-> Phosphate + 5-Fluorouridine  (cytosol)
   Genes: KDHFCO_05560

11. N-Ribosylnicotinamide:orthophosphate ribosyltransferase, EC 2.4.2.1
   Phosphate + N-Ribosylnicotinamide -> H+ + Ribose 1-phosphate + Nicotinamide  (cytosol)
   Genes: KDHFCO_08290

12. Nicotinate D-ribonucleoside:orthophosphate ribosyltransferase, EC 2.4.2.1
   Phosphate + Nicotinate D-ribonucleoside -> H+ + Ribose 1-phosphate + Niacin  (cytosol)
   Genes: KDHFCO_08290

13. Xanthosine:orthophosphate ribosyltransferase, EC 2.4.2.1
   Phosphate + Xanthosine -> Ribose 1-phosphate + XAN  (cytosol)
   Genes: KDHFCO_08290

Genes: KDHFCO_08290, KDHFCO_05560

Subsystem: nucleoside and nucleotide degradation (archaea)